Lactobacillus reuteri DSM 20016 (Tjmoutinho/Lactobacillus), a genome-scale metabolic model of Limosilactobacillus reuteri subsp. reuteri JCM 1112 = DSM 20016: subsystems with one or two reactions
The model file names no subsystems; reactions are grouped by the subsystem or pathway that their identifiers have in BiGG, VMH, KEGG or MetaCyc, so a group may be only a fragment of its pathway.

Sphingolipid metabolism
- H2O + LacCer <=> Galactose + Glucocerebroside in the cytosol. beta-D-Galactosyl-1,4-beta-D-glucosylceramide galactohydrolase (EC 3.2.1.23), encoded by 557436_._4_._peg_._1096.
- H2O + LacCer <=> beta D-Galactose + Glucocerebroside in the cytosol. beta-D-Galactosyl-1,4-beta-D-glucosylceramide galactohydrolase (EC 3.2.1.23), encoded by 557436_._4_._peg_._1096.

Biosynthesis of siderophore group nonribosomal peptides
- H2O + Isochorismate => Pyruvate + 2,3-Dihydroxy-2,3-dihydrobenzoate in the cytosol. Isochorismate pyruvate-hydrolase (EC 3.3.2.1), encoded by 557436_._4_._peg_._1445.

S-adenosyl-L-methionine cycle I
- S-Ribosylhomocysteine => Homocysteine + 4-5-dihydroxy-2-3-pentanedione in the cytosol. S-ribosylhomocysteine lyase (EC 4.4.1.21), encoded by 557436_._4_._peg_._1604.

Methane metabolism
- ATP + D-fructose-6-phosphate <=> ADP + H+ + D-fructose-1,6-bisphosphate in the cytosol. ATP:D-fructose-6-phosphate 1-phosphotransferase (EC 2.7.1.11), encoded by 557436_._4_._peg_._1302 or 557436_._4_._peg_._1513.
- D-fructose-1,6-bisphosphate <=> Glycerone-phosphate + Glyceraldehyde3-phosphate in the cytosol. D-fructose-1,6-bisphosphate D-glyceraldehyde-3-phosphate-lyase (glycerone-phosphate-forming) (EC 4.1.2.13), encoded by 557436_._4_._peg_._247.

Ethylbenzene degradation
- H2O + 2-Hydroxy-6-oxo-octa-2,4-dienoate <=> H+ + Propionate + Oxopent-4-enoate in the cytosol. 2-Hydroxy-6-oxo-octa-2,4-dienoate acylhydrolase (EC 3.7.1.-), encoded by 557436_._4_._peg_._1733.

(aminomethyl)phosphonate degradation
- H2O + PPi => 2 Phosphate + H+ in the cytosol. diphosphate phosphohydrolase (EC 3.6.1.1), encoded by 557436_._4_._peg_._799.

Phenylalanine, tyrosine and tryptophan biosynthesis
- Indoleglycerol phosphate <=> Glyceraldehyde3-phosphate + indol in the cytosol. (1S,2R)-1-C-(indol-3-yl)glycerol 3-phosphate D-glyceraldehyde-3-phosphate-lyase (EC 4.1.2.8, 4.2.1.20), encoded by 557436_._4_._peg_._1719.
- L-Serine + indol => H2O + L-Tryptophan in the cytosol. L-serine hydro-lyase (adding indole; L-tryptophan-forming) (EC 4.2.1.122, 4.2.1.20), encoded by 557436_._4_._peg_._1719.

Phosphonate and phosphinate metabolism
- CTP + Ciliatine <=> PPi + H+ + CMPciliatine in the cytosol. CTP:ethanolamine-phosphate cytidylyltransferase (EC 2.7.7.14), encoded by 557436_._4_._peg_._1248.

Ascorbate and aldarate metabolism
- D-Mucic acid => H2O + 5-Dehydro-4-deoxy-D-glucarate in the cytosol. galactarate hydro-lyase (5-dehydro-4-deoxy-D-glucarate-forming) (EC 4.2.1.42), encoded by 557436_._4_._peg_._1063.
- Phosphate + H+ + GDP-L-galactose <=> GDP + L-Galactose 1-phosphate in the cytosol. rxn07493 (EC 2.7.7.-, 2.7.7.69), encoded by 557436_._4_._peg_._781.

Taurine and hypotaurine metabolism
- ATP + Acetate <=> ADP + Acetylphosphate in the cytosol. ATP:acetate phosphotransferase (EC 2.7.2.1, 2.7.2.15), encoded by 557436_._4_._peg_._1751 or 557436_._4_._peg_._575.
- Phosphate + Acetyl-CoA <=> CoA + Acetylphosphate in the cytosol. acetyl-CoA:phosphate acetyltransferase (EC 2.3.1.8), encoded by 557436_._4_._peg_._410.

pyruvate fermentation to opines
- H2O + NAD + beta-Alanopine <=> NADH + Pyruvate + H+ + beta-Alanine in the cytosol. N-(D-1-carboxyethyl)-beta-alanine:NAD+ oxidoreductase (beta-alanine-forming) (EC 1.5.1.26), encoded by 557436_._4_._peg_._784.

L-proline biosynthesis II (from arginine)
- H2O + 2 H+ + Citrulline <=> CO2 + NH3 + Ornithine in the cytosol. L-Citrulline N5-carbamoyldihydrolase (EC 3.5.1.20), encoded by 557436_._4_._peg_._744.

Steroid biosynthesis
- S-Adenosyl-L-methionine + Cycloartenol <=> S-Adenosyl-homocysteine + H+ + 24-Methylenecycloartanol in the cytosol. rxn07312 (EC 2.1.1.41), encoded by 557436_._4_._peg_._783.
- S-Adenosyl-L-methionine + Zymosterol <=> S-Adenosyl-homocysteine + H+ + Fecosterol in the cytosol. S-Adenosyl-L-methionine:zymosterol C-methyltransferase (EC 2.1.1.41), encoded by 557436_._4_._peg_._783.

fructan biosynthesis
- 2 Sucrose <=> D-Glucose + 1F-beta-D-Fructosylsucrose in the cytosol. sucrose:sucrose 1'-beta-D-fructosyltransferase (EC 2.4.1.99), encoded by 557436_._4_._peg_._162 or 557436_._4_._peg_._292.

glycerol degradation I
- Glycerol [cytosol] <=> Glycerol [extracellular]. glycerol transport in/out via diffusion reversible, encoded by 557436_._4_._peg_._1770.

citrate lyase activation
- ATP + Dephospho-CoA <=> Adenine + 2'-(5''-triphosphoribosyl)-3'-dephospho-CoA in the cytosol. ATP:3'-dephospho-CoA 5-triphosphoribosyltransferase (EC 2.4.2.52, 2.7.8.25), encoded by 557436_._4_._peg_._472.

Clavulanic acid biosynthesis
- L-Arginine + Glyceraldehyde3-phosphate <=> Phosphate + H+ + L-N2-(2-Carboxyethyl)arginine in the cytosol. rxn03762 (EC 2.5.1.66), encoded by 557436_._4_._peg_._241 or 557436_._4_._peg_._485.

Carbon fixation in photosynthetic organisms
- Sedoheptulose 1,7-bisphosphate <=> Glycerone-phosphate + D-Erythrose4-phosphate in the cytosol. Sedoheptulose 1,7-bisphosphate D-glyceraldehyde-3-phosphate-lyase (EC 4.1.2.-, 4.1.2.13), encoded by 557436_._4_._peg_._247.
- Phosphate + D-fructose-6-phosphate => H2O + Acetylphosphate + D-Erythrose4-phosphate in the cytosol. D-fructose-6-phosphate D-erythrose-4-phosphate-lyase (adding phosphate; acetyl-phosphate-forming) (EC 4.1.2.22), encoded by 557436_._4_._peg_._1704.

Aminobenzoate degradation
- H2O + Benzamide => NH3 + Benzoate in the cytosol. Acylamide aminohydrolase (EC 3.5.1.4), encoded by 557436_._4_._peg_._357.
- H2O + Dihydrophloroglucinol <=> H+ + 3-Hydroxy-5-oxohexanoate in the cytosol. rxn07622 (EC 3.7.1.-), encoded by 557436_._4_._peg_._1733.

acetyl-CoA fermentation to butanoate II
- NADP + 3-Hydroxybutanoyl-CoA <=> NADPH + 2 H+ + Acetoacetyl-CoA in the cytosol. (S)-3-Hydroxybutanoyl-CoA:NADP+ oxidoreductase (EC 1.1.1.157, 1.1.1.36), encoded by 557436_._4_._peg_._108.

Synthesis and degradation of ketone bodies
- H2O + Acetyl-CoA + Acetoacetyl-CoA => CoA + H+ + HMG-CoA in the cytosol. acetyl-CoA:acetoacetyl-CoA C-acetyltransferase (thioester-hydrolysing, carboxymethyl-forming) (EC 2.3.3.10, 4.1.3.5), encoded by 557436_._4_._peg_._687.

1,3-propanediol biosynthesis (engineered)
- D-Glucose [extracellular] + H+ [extracellular] <=> D-Glucose [cytosol] + H+ [cytosol]. D-glucose transport in via proton symport, encoded by 557436_._4_._peg_._418.

Ether lipid metabolism
- CMP + 2 H+ + Plasmenylethanolamine <=> CDPethanolamine + 1-Alkenyl-2-acylglycerol in the cytosol. rxn07261 (EC 2.7.8.1), encoded by 557436_._4_._peg_._603.
- CDPethanolamine + 1-Alkyl-2-acylglycerol <=> CMP + 2 H+ + 1-Alkyl-2-acylglycerophosphoethanolamine in the cytosol. CDPethanolamine:1-alkyl-2-acylglycerol ethanolaminephosphotransferase (EC 2.7.8.1), encoded by 557436_._4_._peg_._603.

Lipoic acid metabolism
- ATP + Lipoate <=> PPi + Lipoyl-AMP in the cytosol. ATP:lipoate adenylyltransferase (EC 2.7.7.63), encoded by 557436_._4_._peg_._1695.

Tyrosine metabolism
- S-Adenosyl-L-methionine + Tyramine <=> S-Adenosyl-homocysteine + H+ + N-Methyltyramine in the cytosol. S-Adenosyl-L-methionine:tyramine N-methyltransferase (EC 2.1.1.27), encoded by 557436_._4_._peg_._1736.
- NAD + 3,4-Dihydroxyphenylethyleneglycol <=> NADH + H+ + 3,4-Dihydroxymandelaldehyde in the cytosol. 3,4-Dihydroxyphenylethyleneglycol:NAD+ oxidoreductase (EC 1.1.1.1), encoded by 557436_._4_._peg_._1511 or 557436_._4_._peg_._1550 or 557436_._4_._peg_._1607 or 557436_._4_._peg_._330.

succinoglycan biosynthesis
- UDP-galactose + Undecaprenylphosphate <=> UMP + alpha-D-Galactosyl-diphosphoundecaprenol in the cytosol. UDP galactose:undecaprenyl-phosphate galactose phosphotransferase (EC 2.7.8.6), encoded by 557436_._4_._peg_._1389.

DDT degradation
- H2O + 6-Oxo-2-hydroxy-7-(4'-chlorophenyl)-3,8,8-trichloroocta-2E,4E,7E- trienoate <=> H+ + 2-(4'-Chlorophenyl)-3,3-dichloropropenoate + 2-Hydroxy-3-chloropenta-2,4-dienoate in the cytosol. rxn06905 (EC 3.7.1.-), encoded by 557436_._4_._peg_._1733.

Chloroalkane and chloroalkene degradation
- NAD + trans-3-Chloro-2-propene-1-ol <=> NADH + H+ + 3-Chloroallyl aldehyde in the cytosol. trans-3-Chloro-2-propene-1-ol:NAD+ oxidoreductase (EC 1.1.1.1), encoded by 557436_._4_._peg_._1511 or 557436_._4_._peg_._1550 or 557436_._4_._peg_._1607 or 557436_._4_._peg_._330.
- NAD + cis-3-Chloro-2-propene-1-ol <=> NADH + H+ + cis-3-Chloroallyl aldehyde in the cytosol. cis-3-Chloro-2-propene-1-ol:NAD+ oxidoreductase (EC 1.1.1.1), encoded by 557436_._4_._peg_._1511 or 557436_._4_._peg_._1550 or 557436_._4_._peg_._1607 or 557436_._4_._peg_._330.

Flavone and flavonol biosynthesis
- S-Adenosyl-L-methionine + Apigenin <=> S-Adenosyl-homocysteine + H+ + Acacetin in the cytosol. S-Adenosyl-L-methionine:5,7,4'-trihydroxyflavone 4'-O-methyltransferase (EC 2.1.1.75), encoded by 557436_._4_._peg_._135.

rubber biosynthesis
- Isopentenyldiphosphate + Farnesyldiphosphate => PPi + H+ + trans,trans,cis-Geranylgeranyl diphosphate in the cytosol. Farnesyl diphosphate:Isopentenyl diphosphate farnesyl cistransferase (EC 2.5.1.-), encoded by 557436_._4_._peg_._701.

beta-Alanine metabolism
- beta-Alanyl-CoA <=> NH3 + Acrylyl-CoA in the cytosol. beta-alanyl-CoA ammonia-lyase (acryloyl-CoA-forming) (EC 4.3.1.6), encoded by 557436_._4_._peg_._746.

Nitrogen metabolism
- H2O + NADP + Nitrite <=> NADPH + H+ + Nitrate in the cytosol. nitrite:NADP+ oxidoreductase (EC 1.7.1.2, 1.7.1.3), encoded by 557436_._4_._peg_._72.

sophoraflavanone G biosynthesis
- DMAPP + Leachianone G <=> PPi + H+ + Sophoraflavanone G in the cytosol. dimethylallyl-diphosphate:leachianone-G 2''-dimethylallyltransferase (EC 2.5.1.71), encoded by 557436_._4_._peg_._1216.

heterolactic fermentation
- NAD + 6-Phospho-D-gluconate <=> NADH + CO2 + D-Ribulose5-phosphate in the cytosol. rxn11040 (EC 1.1.1.343, 1.1.1.44), encoded by 557436_._4_._peg_._1784.

ATP biosynthesis
- ADP [cytosol] + Phosphate [cytosol] + 4 H+ [extracellular] <=> H2O [cytosol] + ATP [cytosol] + 3 H+ [cytosol]. F(1)-ATPase (EC 3.6.3.14, 7.1.2.2), encoded by 557436_._4_._peg_._480 and 557436_._4_._peg_._481 and 557436_._4_._peg_._482 and 557436_._4_._peg_._483.

adenosylcobalamin biosynthesis II (aerobic)
- S-Adenosyl-L-methionine + UroporphyrinogenIII <=> S-Adenosyl-homocysteine + H+ + Precorrin 1 in the cytosol. S-adenosyl-L-methionine:uroporphyrinogen-III C-methyltransferase (EC 2.1.1.107), encoded by 557436_._4_._peg_._1730.
- S-Adenosyl-L-methionine + Precorrin 1 <=> S-Adenosyl-homocysteine + Precorrin 2 in the cytosol. S-adenosyl-L-methionine:precorrin-1 C-methyltransferase (EC 2.1.1.107), encoded by 557436_._4_._peg_._1730.

D-Alanine metabolism
- L-Alanine <=> D-Alanine in the cytosol. alanine racemase (EC 5.1.1.1), encoded by 557436_._4_._peg_._264 or 557436_._4_._peg_._290.
- ATP + 2 D-Alanine => ADP + Phosphate + H+ + Ala-Ala in the cytosol. D-AlanineD-Alanine ligase (ADP-forming) (EC 6.3.2.4), no gene assigned.

Dioxin degradation
- H2O + 2-Hydroxy-6-oxo-(2'-aminophenyl)-hexa-2,4-dienoate <=> H+ + Anthranilate + Oxopent-4-enoate in the cytosol. 2-Hydroxy-6-oxo-(2'-aminophenyl)-hexa-2,4-dienoate benzoylhydrolase (EC 3.7.1.-, 3.7.1.13), encoded by 557436_._4_._peg_._1733.

Citrate cycle (TCA cycle)
- L-Malate <=> H2O + Fumarate in the cytosol. (S)-malate hydro-lyase (fumarate-forming) (EC 4.2.1.2), encoded by 557436_._4_._peg_._1546.

Lipopolysaccharide biosynthesis
- CTP + KDO => PPi + H+ + CMP-KDO in the cytosol. CTP:3-deoxy-D-manno-octulosonate cytidylyltransferase (EC 2.7.7.38), encoded by 557436_._4_._peg_._702.

superpathway of methylglyoxal degradation
- D-Lactate + Ubiquinone-8 => Pyruvate + Ubiquinol-8 in the cytosol. D-lactate dehydrogenase (EC 1.1.-.-, 1.1.2.4, 1.1.5.-), encoded by 557436_._4_._peg_._1649 or 557436_._4_._peg_._1710 or 557436_._4_._peg_._45 or 557436_._4_._peg_._694.

aerobic respiration I (cytochrome c)
- NADH + H+ + Ubiquinone-8 => NAD + Ubiquinol-8 in the cytosol. dihydronicotinamide adenine dinucleotide-coenzyme Q reductase (EC 1.6.5.2, 1.6.5.3, 1.6.5.9), encoded by 557436_._4_._peg_._524.

dibenzothiophene desulfurization
- H2O + 2'-Hydroxybiphenyl-2-sulfinate <=> Sulfite + 2-Biphenylol in the cytosol. 2'-hydroxybiphenyl-2-sulfinate sulfohydrolase (EC 3.13.1.3), encoded by 557436_._4_._peg_._87.

lactose degradation II
- H2O + 3-Ketolactose <=> beta-D-Glucose + 3-Keto-beta-D-galactose in the cytosol. 3-Ketolactose galactohydrolase (EC 3.2.1.23), encoded by 557436_._4_._peg_._1096.

Toluene degradation
- NAD + (Hydroxymethylphenyl)succinyl-CoA <=> NADH + H+ + Benzoylsuccinyl-CoA in the cytosol. (3S)-3-Hydroxyacyl-CoA:NAD+ oxidoreductase (EC 1.1.1.35), encoded by 557436_._4_._peg_._108.

Carotenoid biosynthesis
- Violaxanthin <=> Neoxanthin in the cytosol. violaxanthin-neoxanthin isomerase (epoxide-opening) (EC 5.3.99.9), encoded by 557436_._4_._peg_._152 or 557436_._4_._peg_._299.
- 9'-cis-Neoxanthin <=> 9-cis-Violaxanthin in the cytosol. violaxanthin-neoxanthin isomerase (epoxide-opening) (EC 5.3.99.9), encoded by 557436_._4_._peg_._152 or 557436_._4_._peg_._299.

Cyanoamino acid metabolism
- (Z)-Phenylacetaldehyde oxime <=> H2O + Benzyl cyanide in the cytosol. (Z)-phenylacetaldehyde-oxime hydro-lyase (EC 4.99.1.7), encoded by 557436_._4_._peg_._264.

Metabolism of xenobiotics by cytochrome P450
- NADH + H+ + Chloral hydrate <=> H2O + NAD + Trichloroethanol in the cytosol. Trichloroethanol:NAD+ oxidoreductase (EC 1.1.1.1), encoded by 557436_._4_._peg_._1511 or 557436_._4_._peg_._1550 or 557436_._4_._peg_._1607 or 557436_._4_._peg_._330.

Glycosphingolipid biosynthesis - ganglio series
- CMP-N-acetylneuraminate + GM3 <=> CMP + H+ + GD3 in the cytosol. CMP-N-acetylneuraminate:alpha-N-acetylneuraminyl-2,3-beta-D-galactoside alpha-2,8-N-acetylneuraminyltransferase (EC 2.4.99.8), encoded by 557436_._4_._peg_._1192.
- H2O + GM1 <=> Galactose + GM2 in the cytosol. D-Galactosyl-N-acetyl-D-galactosaminyl-(N-acetylneuraminyl)-D- galactosyl-D-glucosylceramide galactohydrolase (EC 3.2.1.23), encoded by 557436_._4_._peg_._1096.

L-methionine salvage from L-homocysteine
- Homocysteine + S-Methyl-L-methionine <=> 2 L-Methionine + H+ in the cytosol. S-methylmethionine homocysteine transmethylase (EC 2.1.1.10), encoded by 557436_._4_._peg_._1051.

Zeatin biosynthesis
- ATP + DMAPP <=> PPi + H+ + Isopentenyl-ATP in the cytosol. 2-Isopentenyl-diphosphate:ATP delta2-isopentenyltransferase (EC 2.5.1.-, 2.5.1.112), encoded by 557436_._4_._peg_._1289.
- ADP + DMAPP <=> PPi + H+ + Isopentenyl-ADP in the cytosol. 2-Isopentenyl-diphosphate:ADP delta2-isopentenyltransferase (EC 2.5.1.-, 2.5.1.112), encoded by 557436_._4_._peg_._1289.

L-lysine biosynthesis V
- NADPH + H+ + N2-Acetyl-L-aminoadipyl-delta-phosphate => NADP + Phosphate + N2-Acetyl-L-aminoadipate semialdehyde in the cytosol. rxn04658 (EC 1.2.1.-), encoded by 557436_._4_._peg_._633.

Drug metabolism - other enzymes
- PRPP + 5-FU <=> PPi + 5-Fluorouridine monophosphate in the cytosol. 5-fluorouridine monophosphate:diphosphate phospho-alpha-D-ribosyl-transferase (EC 2.4.2.10), encoded by 557436_._4_._peg_._147.
- H2O + H+ + 5'-Deoxy-5-fluorocytidine <=> NH3 + Doxifluridine in the cytosol. 5'-deoxy-5-fluorocytidine aminohydrolase (EC 3.5.4.5), encoded by 557436_._4_._peg_._1195.

Styrene degradation
- H2O + Acrylamide => NH3 + Acrylate in the cytosol. AMID5 (EC 3.5.1.4), encoded by 557436_._4_._peg_._357.

C5-Branched dibasic acid metabolism
- CO2 + 2-Oxobutyrate <=> H+ + Methyloxaloacetate in the cytosol. methyloxaloacetate carboxy-lyase (2-oxobutanoate-forming) (EC 4.1.1.3), encoded by 557436_._4_._peg_._923.

sedoheptulose bisphosphate bypass
- ATP + Sedoheptulose7-phosphate <=> ADP + H+ + Sedoheptulose 1,7-bisphosphate in the cytosol. ATP:Sedoheptulose 7-phosphate 1-phosphotransferase (EC 2.7.1.11), encoded by 557436_._4_._peg_._1302 or 557436_._4_._peg_._1513.

pentose phosphate pathway (oxidative branch) I
- NADP + D-glucose-6-phosphate <=> NADPH + H+ + 6-phospho-D-glucono-1-5-lactone in the cytosol. D-glucose-6-phosphate:NADP+ 1-oxidoreductase (EC 1.1.1.363, 1.1.1.49), encoded by 557436_._4_._peg_._1783.

2'-deoxymugineic acid phytosiderophore biosynthesis
- 3 S-Adenosyl-L-methionine <=> 4 H+ + 3 5-Methylthioadenosine + Nicotianamine in the cytosol. S-adenosyl-L-methionine:S-adenosyl-L-methionine 3-amino-3-carboxypropyltransferase (EC 2.5.1.43), encoded by 557436_._4_._peg_._1809.

superpathway of pentose and pentitol degradation
- D-Arabinonate <=> H2O + 2-Dehydro-3-deoxy-D-xylonate in the cytosol. D-Arabinonate hydro-lyase (EC 4.2.1.5), encoded by 557436_._4_._peg_._1575.

Vitamin B6 metabolism
- L-Glutamine + Glyceraldehyde3-phosphate + D-Ribulose5-phosphate => 3 H2O + Phosphate + Pyridoxal phosphate + L-Glutamate + H+ in the cytosol. Pyridoxal 5-phosphate synthase, no gene assigned.

enterobacterial common antigen biosynthesis
- UDP-N-acetylglucosamine + Undecaprenylphosphate => UMP + Undecaprenyl diphospho N-acetyl-glucosamine in the cytosol. UDP-N-acetyl-D-glucosamine:undecaprenyl-phosphate N-acetyl-D-glucosamine phosphotransferase (EC 2.7.8.33), no gene assigned.

poly(ribitol phosphate) wall teichoic acid biosynthesis I (B. subtilis)
- UDP-N-acetyl-D-mannosamine + Undecaprenyl diphospho N-acetyl-glucosamine => UDP + N-Acetyl-beta-D-mannosaminyl-1,4-N-acetyl-D- glucosaminyldiphosphoundecaprenol in the cytosol. UDP-N-acetyl-D-mannosamine:N-acetyl-beta-D-glucosaminyldiphosphoundecaprenol beta-1,4-N-acetylmannosaminyltransferase (EC 2.4.1.187), no gene assigned.

L-isoleucine degradation I
- NAD + CoA + 3MOP => NADH + CO2 + 2-Methylbutyryl-CoA in the cytosol. (S)-3-methyl-2-oxopentanoate:NAD+ 2-oxidoreductase (CoA-methylbutanoylating) (EC 1.2.1.-, 1.2.1.25), no gene assigned.